One subsystem of 525284.18 (emmamglass/bacterialvaginosis_interactions), a genome-scale metabolic model of Gardnerella vaginalis ATCC 14019: 3 reactions and 5 genes.
The model file names no subsystems; reactions are grouped by the subsystem or pathway that their identifiers have in BiGG, VMH, KEGG or MetaCyc, so a group may be only a fragment of its pathway.
Gene identifiers with a prefix, such as gvg:HMPREF0421_20758, appear to be sequence matches in KEGG and can belong to other species.

1. ATP:carbamate phosphotransferase, EC 2.7.2.2
   Carbamate + ATP <=> ADP + Carbamoylphosphate  (cytosol)
   Genes: gvg:HMPREF0421_20758 or haxi:HAALTHF_04080n or gvg:HMPREF0421_20757

2. reduced ferredoxin:dinitrogen oxidoreductase (ATP-hydrolysing), EC 1.18.6.1
   N2 + 16 H2O + 16 ATP + 8 Reducedferredoxin <=> H2 + 16 ADP + 16 Phosphate + 2 NH3 + 6 H+ + 8 Oxidizedferredoxin  (cytosol)
   Genes: cyp:PCC8801_1785

3. ammonium-hydroxide:NADP+ oxidoreductase, EC 1.7.1.4
   Nitrite + 3 NADH + 4 H+ => NH4OH + H2O + 3 NAD  (cytosol)
   Genes: mah:MEALZ_2286

Genes: gvg:HMPREF0421_20758, haxi:HAALTHF_04080n, gvg:HMPREF0421_20757, cyp:PCC8801_1785, mah:MEALZ_2286

Subsystem: Nitrogen metabolism